Transport, extracellular in Mus musculus (part 3 of 10)
Subsystem of iMiceBrain_APOE_annotated_FINAL (BaloniLab/iMiceBrain), a genome-scale metabolic model of Mus musculus. It holds 1729 reactions and 260 genes.

359. Amino Acid-Polyamine-Organocation (APC) TCDB:2.A.3.8.15
   Ornithine [extracellular] + L-Citrulline [cytoplasm] ⇌ Ornithine [cytoplasm] + L-Citrulline [extracellular]
   Genes: Slc7a9

360. Amino Acid-Polyamine-Organocation (APC) TCDB:2.A.3.8.15
   L-Serine [cytoplasm] + L-Citrulline [extracellular] → L-Serine [extracellular] + L-Citrulline [cytoplasm]
   Genes: Slc7a9

361. Y+LAT2 Utilized transport
   Sodium [extracellular] + L-Proline [extracellular] + L-Citrulline [cytoplasm] → Sodium [cytoplasm] + L-Proline [cytoplasm] + L-Citrulline [extracellular]
   Genes: Slc7a6

362. Amino Acid-Polyamine-Organocation (APC) TCDB:2.A.3.8.15
   L-Methionine [cytoplasm] + L-Citrulline [extracellular] → L-Methionine [extracellular] + L-Citrulline [cytoplasm]
   Genes: Slc7a9

363. Y+LAT2 Utilized transport
   Sodium [extracellular] + L-Citrulline [cytoplasm] + L-Tryptophan [extracellular] → Sodium [cytoplasm] + L-Tryptophan [cytoplasm] + L-Citrulline [extracellular]
   Genes: Slc7a6

364. Amino Acid-Polyamine-Organocation (APC) TCDB:2.A.3.8.15
   L-Proline [cytoplasm] + L-Citrulline [extracellular] → L-Proline [extracellular] + L-Citrulline [cytoplasm]
   Genes: Slc7a9

365. Y+LAT2 Utilized transport
   Sodium [extracellular] + L-Citrulline [cytoplasm] + L-Homoserine [extracellular] → Sodium [cytoplasm] + L-Citrulline [extracellular] + L-Homoserine [cytoplasm]
   Genes: Slc7a6

366. Amino Acid-Polyamine-Organocation (APC) TCDB:2.A.3.8.15
   L-Isoleucine [cytoplasm] + L-Citrulline [extracellular] → L-Isoleucine [extracellular] + L-Citrulline [cytoplasm]
   Genes: Slc7a9

367. Y+LAT2 Utilized transport
   Sodium [extracellular] + L-Citrulline [cytoplasm] + Glycine [extracellular] → Sodium [cytoplasm] + Glycine [cytoplasm] + L-Citrulline [extracellular]
   Genes: Slc7a6

368. Amino Acid-Polyamine-Organocation (APC) TCDB:2.A.3.8.15
   L-Glutamine [cytoplasm] + L-Citrulline [extracellular] → L-Glutamine [extracellular] + L-Citrulline [cytoplasm]
   Genes: Slc7a9

369. Glutamine transport (Na, H coupled)
   H+ [cytoplasm] + 2 Sodium [extracellular] + L-Glutamine [extracellular] ⇌ H+ [extracellular] + 2 Sodium [cytoplasm] + L-Glutamine [cytoplasm]
   Genes: Slc38a5 or Slc38a3

370. Amino Acid-Polyamine-Organocation (APC) TCDB:2.A.3.8.1
   L-Glutamine [extracellular] + L-Methionine [cytoplasm] ⇌ L-Glutamine [cytoplasm] + L-Methionine [extracellular]
   Genes: Slc7a5

371. Y+LAT2 Utilized transport
   Sodium [extracellular] + L-Glutamine [cytoplasm] + Glycine [extracellular] → Sodium [cytoplasm] + L-Glutamine [extracellular] + Glycine [cytoplasm]
   Genes: Slc7a6

372. L-threonine/L-glutamine Na-dependent exchange (Gln-L in)
   Sodium [extracellular] + L-Glutamine [extracellular] + L-Threonine [cytoplasm] → Sodium [cytoplasm] + L-Glutamine [cytoplasm] + L-Threonine [extracellular]
   Genes: Slc1a5

373. Amino Acid-Polyamine-Organocation (APC) TCDB:2.A.3.8.1
   L-Glutamine [extracellular] + L-Valine [cytoplasm] ⇌ L-Glutamine [cytoplasm] + L-Valine [extracellular]
   Genes: Slc7a5

374. L-glutamine transport via diffusion
   L-Glutamine [extracellular] ⇌ L-Glutamine [cytoplasm]
   Genes: Slc43a1

375. L-cysteine/L-glutamine Na-dependent exchange (Cys-L in)
   Sodium [extracellular] + L-Glutamine [cytoplasm] + L-Cysteine [extracellular] → Sodium [cytoplasm] + L-Glutamine [extracellular] + L-Cysteine [cytoplasm]
   Genes: Slc1a5

376. Amino Acid-Polyamine-Organocation (APC) TCDB:2.A.3.8.1
   L-Cysteine [extracellular] + L-Valine [cytoplasm] ⇌ L-Cysteine [cytoplasm] + L-Valine [extracellular]
   Genes: Slc7a5

377. Amino Acid-Polyamine-Organocation (APC) TCDB:2.A.3.8.1
   L-Cysteine [extracellular] + L-Homoserine [cytoplasm] ⇌ L-Cysteine [cytoplasm] + L-Homoserine [extracellular]
   Genes: Slc7a5

378. Y+LAT2 Utilized transport
   Sodium [extracellular] + L-Cysteine [cytoplasm] + L-Homoserine [extracellular] → Sodium [cytoplasm] + L-Cysteine [extracellular] + L-Homoserine [cytoplasm]
   Genes: Slc7a6

379. L-serine/L-cysteine Na-dependent exchange (Cys-L in)
   Sodium [extracellular] + L-Serine [cytoplasm] + L-Cysteine [extracellular] → Sodium [cytoplasm] + L-Serine [extracellular] + L-Cysteine [cytoplasm]
   Genes: Slc1a4 or Slc1a5

380. Amino Acid-Polyamine-Organocation (APC) TCDB:2.A.3.8.1
   L-Cysteine [cytoplasm] + L-Tryptophan [extracellular] ⇌ L-Tryptophan [cytoplasm] + L-Cysteine [extracellular]
   Genes: Slc7a5

381. Y+LAT2 Utilized transport
   Ornithine [cytoplasm] + Sodium [extracellular] + L-Cysteine [extracellular] → Ornithine [extracellular] + Sodium [cytoplasm] + L-Cysteine [cytoplasm]
   Genes: Slc7a6

382. Amino Acid-Polyamine-Organocation (APC) TCDB:2.A.3.8.15
   L-Cysteine [cytoplasm] + L-Histidine [extracellular] → L-Histidine [cytoplasm] + L-Cysteine [extracellular]
   Genes: Slc7a9

383. Y+LAT2 Utilized transport
   Sodium [extracellular] + L-Proline [cytoplasm] + L-Cysteine [extracellular] → Sodium [cytoplasm] + L-Proline [extracellular] + L-Cysteine [cytoplasm]
   Genes: Slc7a6

384. Y+LAT2 Utilized transport
   Sodium [extracellular] + L-Cysteine [cytoplasm] + L-Valine [extracellular] → Sodium [cytoplasm] + L-Cysteine [extracellular] + L-Valine [cytoplasm]
   Genes: Slc7a6

385. Y+LAT2 Utilized transport
   Sodium [extracellular] + L-Cysteine [extracellular] + L-Homoserine [cytoplasm] → Sodium [cytoplasm] + L-Cysteine [cytoplasm] + L-Homoserine [extracellular]
   Genes: Slc7a6

386. L-serine/L-cysteine Na-dependent exchange (Ser-L in)
   Sodium [extracellular] + L-Serine [extracellular] + L-Cysteine [cytoplasm] → Sodium [cytoplasm] + L-Serine [cytoplasm] + L-Cysteine [extracellular]
   Genes: Slc1a4 or Slc1a5

387. Y+LAT2 Utilized transport
   Sodium [extracellular] + L-Methionine [cytoplasm] + L-Cysteine [extracellular] → Sodium [cytoplasm] + L-Methionine [extracellular] + L-Cysteine [cytoplasm]
   Genes: Slc7a6

388. Transport of L-Cysteine into the cell and efflux of L-Phenylalanine out of the cell by LAT2 on the basolateral surfaces of kidney and intestine and Amino Acid-Polyamine-Organocation (APC) TCDB:2.A.3.8.1
   L-Phenylalanine [cytoplasm] + L-Cysteine [extracellular] ⇌ L-Cysteine [cytoplasm] + L-Phenylalanine [extracellular]
   Genes: Slc7a8

389. Amino Acid-Polyamine-Organocation (APC) TCDB:2.A.3.8.1
   L-Leucine [cytoplasm] + L-Cysteine [extracellular] ⇌ L-Cysteine [cytoplasm] + L-Leucine [extracellular]
   Genes: Slc7a5

390. Y+LAT2 Utilized transport
   Sodium [extracellular] + L-Cysteine [cytoplasm] + Glycine [extracellular] → Sodium [cytoplasm] + Glycine [cytoplasm] + L-Cysteine [extracellular]
   Genes: Slc7a6

391. Y+LAT2 Utilized transport
   Sodium [extracellular] + L-Leucine [cytoplasm] + L-Cysteine [extracellular] → Sodium [cytoplasm] + L-Cysteine [cytoplasm] + L-Leucine [extracellular]
   Genes: Slc7a6

392. L-cysteine/L-threonine Na-dependent exchange (Thr-L in)
   Sodium [extracellular] + L-Cysteine [cytoplasm] + L-Threonine [extracellular] → Sodium [cytoplasm] + L-Cysteine [extracellular] + L-Threonine [cytoplasm]
   Genes: Slc1a4 or Slc1a5

393. Amino Acid-Polyamine-Organocation (APC) TCDB:2.A.3.8.1
   L-Tyrosine [extracellular] + L-Cysteine [cytoplasm] ⇌ L-Tyrosine [cytoplasm] + L-Cysteine [extracellular]
   Genes: Slc7a5

394. Y+LAT2 Utilized transport
   Sodium [extracellular] + L-Tyrosine [cytoplasm] + L-Cysteine [extracellular] → Sodium [cytoplasm] + L-Tyrosine [extracellular] + L-Cysteine [cytoplasm]
   Genes: Slc7a6

395. Amino Acid-Polyamine-Organocation (APC) TCDB:2.A.3.8.15
   Ornithine [extracellular] + L-Cysteine [cytoplasm] → Ornithine [cytoplasm] + L-Cysteine [extracellular]
   Genes: Slc7a9

396. Transport of L-Cysteine into the cell coupled with co-transport with Sodium and counter transport with proton by SNAT5 transporter.
   H+ [cytoplasm] + Sodium [extracellular] + L-Cysteine [extracellular] ⇌ H+ [extracellular] + Sodium [cytoplasm] + L-Cysteine [cytoplasm]
   Genes: Slc38a5

397. L-cysteine/L-glutamine reversible exchanger
   L-Glutamine [cytoplasm] + L-Cysteine [extracellular] ⇌ L-Glutamine [extracellular] + L-Cysteine [cytoplasm]
   Genes: (Slc3a2 and Slc7a10) or (Slc7a5 and Slc3a2)

398. L-cysteine/glycine exchanger
   L-Cysteine [cytoplasm] + Glycine [extracellular] ⇌ Glycine [cytoplasm] + L-Cysteine [extracellular]
   Genes: (Slc3a2 and Slc7a8) or (Slc7a10 and Slc3a2)

399. L-cysteine/L-threonine Na-dependent exchange (Cys-L in)
   Sodium [extracellular] + L-Cysteine [extracellular] + L-Threonine [cytoplasm] → Sodium [cytoplasm] + L-Cysteine [cytoplasm] + L-Threonine [extracellular]
   Genes: Slc1a4 or Slc1a5

400. Y+LAT2 Utilized transport
   Sodium [extracellular] + L-Methionine [extracellular] + L-Cysteine [cytoplasm] → Sodium [cytoplasm] + L-Methionine [cytoplasm] + L-Cysteine [extracellular]
   Genes: Slc7a6

401. Y+LAT2 Utilized transport
   Sodium [extracellular] + L-Isoleucine [cytoplasm] + L-Cysteine [extracellular] → Sodium [cytoplasm] + L-Isoleucine [extracellular] + L-Cysteine [cytoplasm]
   Genes: Slc7a6

402. Amino Acid-Polyamine-Organocation (APC) TCDB:2.A.3.8.1
   L-Isoleucine [cytoplasm] + L-Cysteine [extracellular] ⇌ L-Isoleucine [extracellular] + L-Cysteine [cytoplasm]
   Genes: Slc7a5

403. Y+LAT2 Utilized transport
   Sodium [extracellular] + L-Isoleucine [extracellular] + L-Cysteine [cytoplasm] → Sodium [cytoplasm] + L-Isoleucine [cytoplasm] + L-Cysteine [extracellular]
   Genes: Slc7a6

404. Y+LAT2 Utilized transport
   Sodium [extracellular] + L-Lysine [cytoplasm] + L-Cysteine [extracellular] → Sodium [cytoplasm] + L-Lysine [extracellular] + L-Cysteine [cytoplasm]
   Genes: Slc7a6

405. L-cysteine/L-glutamine Na-dependent exchange (Gln-L in)
   Sodium [extracellular] + L-Glutamine [extracellular] + L-Cysteine [cytoplasm] → Sodium [cytoplasm] + L-Glutamine [cytoplasm] + L-Cysteine [extracellular]
   Genes: Slc1a5

406. Y+LAT2 Utilized transport
   L-Histidine [cytoplasm] + Sodium [extracellular] + L-Cysteine [extracellular] → Sodium [cytoplasm] + L-Cysteine [cytoplasm] + L-Histidine [extracellular]
   Genes: Slc7a6

407. L-histidine transport in via sodium symport
   Sodium [extracellular] + L-Histidine [extracellular] → L-Histidine [cytoplasm] + Sodium [cytoplasm]
   Genes: Slc6a14 or Slc38a2

408. Y+LAT2 Utilized transport
   Ornithine [extracellular] + L-Histidine [cytoplasm] ⇌ Ornithine [cytoplasm] + L-Histidine [extracellular]
   Genes: Slc7a6

409. Y+LAT2 Utilized transport
   L-Histidine [cytoplasm] + L-Lysine [extracellular] ⇌ L-Lysine [cytoplasm] + L-Histidine [extracellular]
   Genes: Slc7a6

410. L-histidine transport via diffusion (extracellular to cytosol)
   L-Histidine [extracellular] → L-Histidine [cytoplasm]
   Genes: Slc38a4

411. Y+LAT2 Utilized transport
   L-Histidine [cytoplasm] + Sodium [extracellular] + L-Methionine [extracellular] → Sodium [cytoplasm] + L-Methionine [cytoplasm] + L-Histidine [extracellular]
   Genes: Slc7a6

412. Transport of L-Histidine with Symport of Sodium And Antiport of Proton by Snat5 Transporter
   H+ [cytoplasm] + Sodium [extracellular] + L-Histidine [extracellular] ⇌ H+ [extracellular] + L-Histidine [cytoplasm] + Sodium [cytoplasm]
   Genes: Slc38a5

413. Y+LAT2 Utilized transport
   L-Histidine [cytoplasm] + Sodium [extracellular] + L-Isoleucine [extracellular] → Sodium [cytoplasm] + L-Isoleucine [cytoplasm] + L-Histidine [extracellular]
   Genes: Slc7a6

414. HMR 9593
   2 Sodium [extracellular] + L-Histidine [extracellular] + Chloride [extracellular] → L-Histidine [cytoplasm] + 2 Sodium [cytoplasm] + Chloride [cytoplasm]
   Genes: Slc6a14 or Slc6a9

415. Y+LAT2 Utilized transport
   L-Histidine [cytoplasm] + Sodium [extracellular] + Glycine [extracellular] → Sodium [cytoplasm] + Glycine [cytoplasm] + L-Histidine [extracellular]
   Genes: Slc7a6

416. Y+LAT2 Utilized transport
   Sodium [extracellular] + Glycine [cytoplasm] + L-Leucine [extracellular] → Sodium [cytoplasm] + L-Leucine [cytoplasm] + Glycine [extracellular]
   Genes: Slc7a6

417. Y+LAT2 Utilized transport
   Sodium [extracellular] + Glycine [extracellular] + L-Valine [cytoplasm] → Sodium [cytoplasm] + Glycine [cytoplasm] + L-Valine [extracellular]
   Genes: Slc7a6

418. Y+LAT2 Utilized transport
   Sodium [extracellular] + Glycine [cytoplasm] + L-Tryptophan [extracellular] → Sodium [cytoplasm] + L-Tryptophan [cytoplasm] + Glycine [extracellular]
   Genes: Slc7a6

419. Amino Acid-Polyamine-Organocation (APC) TCDB:2.A.3.8.1
   L-Leucine [cytoplasm] + Glycine [extracellular] ⇌ Glycine [cytoplasm] + L-Leucine [extracellular]
   Genes: Slc7a5

420. Y+LAT2 Utilized transport
   Sodium [extracellular] + L-Proline [extracellular] + Glycine [cytoplasm] → Sodium [cytoplasm] + L-Proline [cytoplasm] + Glycine [extracellular]
   Genes: Slc7a6

421. Amino Acid-Polyamine-Organocation (APC) TCDB:2.A.3.8.1
   L-Tryptophan [cytoplasm] + Glycine [extracellular] ⇌ Glycine [cytoplasm] + L-Tryptophan [extracellular]
   Genes: Slc7a5

422. Y+LAT2 Utilized transport
   Sodium [extracellular] + L-Isoleucine [extracellular] + Glycine [cytoplasm] → Sodium [cytoplasm] + L-Isoleucine [cytoplasm] + Glycine [extracellular]
   Genes: Slc7a6

423. Amino Acid-Polyamine-Organocation (APC) TCDB:2.A.3.8.1
   Glycine [extracellular] + L-Valine [cytoplasm] ⇌ Glycine [cytoplasm] + L-Valine [extracellular]
   Genes: Slc7a5

424. Amino Acid-Polyamine-Organocation (APC) TCDB:2.A.3.8.1
   L-Methionine [cytoplasm] + Glycine [extracellular] ⇌ L-Methionine [extracellular] + Glycine [cytoplasm]
   Genes: Slc7a5

425. L-threonine/glycine reversible exchange
   Glycine [cytoplasm] + L-Threonine [extracellular] ⇌ Glycine [extracellular] + L-Threonine [cytoplasm]
   Genes: Slc7a10 and Slc3a2

426. Y+LAT2 Utilized transport
   Sodium [extracellular] + L-Lysine [cytoplasm] + Glycine [extracellular] → Sodium [cytoplasm] + L-Lysine [extracellular] + Glycine [cytoplasm]
   Genes: Slc7a6

427. Amino Acid-Polyamine-Organocation (APC) TCDB:2.A.3.8.1
   L-Proline [cytoplasm] + Glycine [extracellular] ⇌ L-Proline [extracellular] + Glycine [cytoplasm]
   Genes: Slc7a5

428. Y+LAT2 Utilized transport
   Sodium [extracellular] + L-Methionine [extracellular] + Glycine [cytoplasm] → Sodium [cytoplasm] + L-Methionine [cytoplasm] + Glycine [extracellular]
   Genes: Slc7a6

429. Y+LAT2 Utilized transport
   Sodium [extracellular] + L-Tyrosine [cytoplasm] + Glycine [extracellular] → Sodium [cytoplasm] + L-Tyrosine [extracellular] + Glycine [cytoplasm]
   Genes: Slc7a6

430. Y+LAT2 Utilized transport
   Sodium [extracellular] + L-Glutamine [extracellular] + Glycine [cytoplasm] → Sodium [cytoplasm] + L-Glutamine [cytoplasm] + Glycine [extracellular]
   Genes: Slc7a6

431. L-threonine/L-glutamine Na-dependent exchange (Thr-L in)
   Sodium [extracellular] + L-Glutamine [cytoplasm] + L-Threonine [extracellular] → Sodium [cytoplasm] + L-Glutamine [extracellular] + L-Threonine [cytoplasm]
   Genes: Slc1a5

432. Y+LAT2 Utilized transport
   Sodium [extracellular] + L-Glutamine [extracellular] + L-Phenylalanine [cytoplasm] → Sodium [cytoplasm] + L-Glutamine [cytoplasm] + L-Phenylalanine [extracellular]
   Genes: Slc7a6

433. Amino Acid-Polyamine-Organocation (APC) TCDB:2.A.3.8.15
   L-Glutamine [cytoplasm] + L-Lysine [extracellular] → L-Glutamine [extracellular] + L-Lysine [cytoplasm]
   Genes: Slc7a9

434. Transport of L-Glutamine into the intestinal cells by ATB0 transporter
   2 Sodium [extracellular] + L-Glutamine [extracellular] + Chloride [extracellular] → 2 Sodium [cytoplasm] + L-Glutamine [cytoplasm] + Chloride [cytoplasm]
   Genes: Slc6a14

435. L-alanine/glutamine reversible exchange
   L-Glutamine [cytoplasm] + D-Alanine [extracellular] ⇌ L-Glutamine [extracellular] + D-Alanine [cytoplasm]
   Genes: Slc7a10 and Slc3a2

436. D-alanine transport via proton symport
   H+ [extracellular] + D-Alanine [extracellular] ⇌ H+ [cytoplasm] + D-Alanine [cytoplasm]
   Genes: Slc36a1

437. Exit of D-alanine from the enterocytes
   D-Alanine [cytoplasm] → D-Alanine [extracellular]

438. D-alanine/glycine reversible exchange
   Glycine [cytoplasm] + D-Alanine [extracellular] ⇌ Glycine [extracellular] + D-Alanine [cytoplasm]
   Genes: Slc7a10 and Slc3a2

439. Y+LAT2 Utilized transport
   Sodium [extracellular] + L-Leucine [cytoplasm] + Glycine [extracellular] → Sodium [cytoplasm] + Glycine [cytoplasm] + L-Leucine [extracellular]
   Genes: Slc7a6

440. Y+LAT2 Utilized transport
   Sodium [extracellular] + Glycine [cytoplasm] + L-Homoserine [extracellular] → Sodium [cytoplasm] + Glycine [extracellular] + L-Homoserine [cytoplasm]
   Genes: Slc7a6

441. Y+LAT2 Utilized transport
   Sodium [extracellular] + Glycine [extracellular] + L-Homoserine [cytoplasm] → Sodium [cytoplasm] + Glycine [cytoplasm] + L-Homoserine [extracellular]
   Genes: Slc7a6

442. Amino Acid-Polyamine-Organocation (APC) TCDB:2.A.3.8.1
   L-Isoleucine [cytoplasm] + Glycine [extracellular] ⇌ L-Isoleucine [extracellular] + Glycine [cytoplasm]
   Genes: Slc7a5

443. L-Serine/Glycine reversible exchange
   L-Serine [extracellular] + Glycine [cytoplasm] ⇌ L-Serine [cytoplasm] + Glycine [extracellular]
   Genes: Slc7a10 and Slc3a2

444. Glycine transport via sodium symport
   Sodium [extracellular] + Glycine [extracellular] → Sodium [cytoplasm] + Glycine [cytoplasm]
   Genes: Slc38a1 or Slc6a14 or Slc38a2 or Slc38a4 or (Slc6a19 and Cltrn) or (Slc6a19 and Ace2)

445. Amino Acid-Polyamine-Organocation (APC) TCDB:2.A.3.8.15
   Glycine [cytoplasm] + L-Histidine [extracellular] → L-Histidine [cytoplasm] + Glycine [extracellular]
   Genes: Slc7a9

446. Y+LAT2 Utilized transport
   Sodium [extracellular] + Glycine [extracellular] + L-Threonine [cytoplasm] → Sodium [cytoplasm] + Glycine [cytoplasm] + L-Threonine [extracellular]
   Genes: Slc7a6

447. Y+LAT2 Utilized transport
   Sodium [extracellular] + Glycine [cytoplasm] + L-Threonine [extracellular] → Sodium [cytoplasm] + Glycine [extracellular] + L-Threonine [cytoplasm]
   Genes: Slc7a6

448. Y+LAT2 Utilized transport
   Sodium [extracellular] + Glycine [extracellular] + L-Phenylalanine [cytoplasm] → Sodium [cytoplasm] + Glycine [cytoplasm] + L-Phenylalanine [extracellular]
   Genes: Slc7a6

449. Transport of Glycine into the cell coupled with co-transport with Sodium and counter transport with proton by SNAT5 transporter.
   H+ [cytoplasm] + Sodium [extracellular] + Glycine [extracellular] ⇌ H+ [extracellular] + Sodium [cytoplasm] + Glycine [cytoplasm]
   Genes: Slc38a5

450. Amino Acid-Polyamine-Organocation (APC) TCDB:2.A.3.8.1
   Glycine [extracellular] + L-Phenylalanine [cytoplasm] ⇌ Glycine [cytoplasm] + L-Phenylalanine [extracellular]
   Genes: Slc7a5

451. Y+LAT2 Utilized transport
   Sodium [extracellular] + L-Serine [extracellular] + Glycine [cytoplasm] → Sodium [cytoplasm] + L-Serine [cytoplasm] + Glycine [extracellular]
   Genes: Slc7a6

452. Glycine Transport by B0At3
   Sodium [extracellular] + Glycine [extracellular] + Chloride [extracellular] → Sodium [cytoplasm] + Glycine [cytoplasm] + Chloride [cytoplasm]
   Genes: Slc6a18 and Cltrn

453. Amino Acid-Polyamine-Organocation (APC) TCDB:2.A.3.8.1
   L-Tyrosine [cytoplasm] + Glycine [extracellular] ⇌ L-Tyrosine [extracellular] + Glycine [cytoplasm]
   Genes: Slc7a5

454. Amino Acid-Polyamine-Organocation (APC) TCDB:2.A.3.8.15
   Ornithine [extracellular] + Glycine [cytoplasm] → Ornithine [cytoplasm] + Glycine [extracellular]
   Genes: Slc7a9

455. Y+LAT2 Utilized transport
   Sodium [extracellular] + L-Proline [cytoplasm] + Glycine [extracellular] → Sodium [cytoplasm] + L-Proline [extracellular] + Glycine [cytoplasm]
   Genes: Slc7a6

456. Secretion of Glycine  via Secretory Vesicle (ATP Driven)
   H2O [cytoplasm] + ATP [cytoplasm] + Glycine [cytoplasm] → H+ [cytoplasm] + ADP [cytoplasm] + Orthophosphate [cytoplasm] + Glycine [extracellular]
   Genes: Slc32a1

457. Y+LAT2 Utilized transport
   Ornithine [cytoplasm] + Sodium [extracellular] + Glycine [extracellular] → Ornithine [extracellular] + Sodium [cytoplasm] + Glycine [cytoplasm]
   Genes: Slc7a6

458. Amino Acid-Polyamine-Organocation (APC) TCDB:2.A.3.8.15
   L-Lysine [extracellular] + Glycine [cytoplasm] → L-Lysine [cytoplasm] + Glycine [extracellular]
   Genes: Slc7a9

459. Y+LAT2 Utilized transport
   Sodium [extracellular] + L-Methionine [cytoplasm] + Glycine [extracellular] → Sodium [cytoplasm] + L-Methionine [extracellular] + Glycine [cytoplasm]
   Genes: Slc7a6

460. Amino Acid-Polyamine-Organocation (APC) TCDB:2.A.3.8.1
   Glycine [extracellular] + L-Homoserine [cytoplasm] ⇌ Glycine [cytoplasm] + L-Homoserine [extracellular]
   Genes: Slc7a5

461. Y+LAT2 Utilized transport
   Sodium [extracellular] + Glycine [cytoplasm] + L-Valine [extracellular] → Sodium [cytoplasm] + Glycine [extracellular] + L-Valine [cytoplasm]
   Genes: Slc7a6

462. Y+LAT2 Utilized transport
   Sodium [extracellular] + L-Tryptophan [cytoplasm] + Glycine [extracellular] → Sodium [cytoplasm] + Glycine [cytoplasm] + L-Tryptophan [extracellular]
   Genes: Slc7a6

463. Y+LAT2 Utilized transport
   Sodium [extracellular] + L-Serine [cytoplasm] + L-Tryptophan [extracellular] → Sodium [cytoplasm] + L-Serine [extracellular] + L-Tryptophan [cytoplasm]
   Genes: Slc7a6

464. L serine reversible transport via proton symport
   H+ [extracellular] + L-Serine [extracellular] → H+ [cytoplasm] + L-Serine [cytoplasm]
   Genes: Slc36a1

465. Y+LAT2 Utilized transport
   Sodium [extracellular] + L-Serine [cytoplasm] + L-Phenylalanine [extracellular] → Sodium [cytoplasm] + L-Serine [extracellular] + L-Phenylalanine [cytoplasm]
   Genes: Slc7a6

466. Amino Acid-Polyamine-Organocation (APC) TCDB:2.A.3.8.1
   L-Proline [cytoplasm] + L-Phenylalanine [extracellular] ⇌ L-Proline [extracellular] + L-Phenylalanine [cytoplasm]
   Genes: Slc7a5

467. Transport of L-Isoleucine into the cell and efflux of L-Phenylalanine out of the cell by LAT2 on the basolateral surfaces of kidney and intestine and Amino Acid-Polyamine-Organocation (APC) TCDB:2.A.3.8.1
   L-Isoleucine [extracellular] + L-Phenylalanine [cytoplasm] ⇌ L-Isoleucine [cytoplasm] + L-Phenylalanine [extracellular]
   Genes: Slc7a8

468. Y+LAT2 Utilized transport
   Sodium [extracellular] + L-Isoleucine [cytoplasm] + L-Tyrosine [extracellular] → Sodium [cytoplasm] + L-Isoleucine [extracellular] + L-Tyrosine [cytoplasm]
   Genes: Slc7a6

469. Y+LAT2 Utilized transport
   Sodium [extracellular] + L-Isoleucine [extracellular] + L-Threonine [cytoplasm] → Sodium [cytoplasm] + L-Isoleucine [cytoplasm] + L-Threonine [extracellular]
   Genes: Slc7a6

470. Y+LAT2 Utilized transport
   Sodium [extracellular] + L-Serine [extracellular] + L-Isoleucine [cytoplasm] → Sodium [cytoplasm] + L-Serine [cytoplasm] + L-Isoleucine [extracellular]
   Genes: Slc7a6

471. Y+LAT2 Utilized transport
   Ornithine [cytoplasm] + Sodium [extracellular] + L-Isoleucine [extracellular] → Ornithine [extracellular] + Sodium [cytoplasm] + L-Isoleucine [cytoplasm]
   Genes: Slc7a6

472. Amino Acid-Polyamine-Organocation (APC) TCDB:2.A.3.8.1
   L-Isoleucine [cytoplasm] + L-Valine [extracellular] ⇌ L-Isoleucine [extracellular] + L-Valine [cytoplasm]
   Genes: Slc7a5

473. Y+LAT2 Utilized transport
   Sodium [extracellular] + L-Isoleucine [extracellular] + L-Leucine [cytoplasm] → Sodium [cytoplasm] + L-Isoleucine [cytoplasm] + L-Leucine [extracellular]
   Genes: Slc7a6

474. Amino Acid-Polyamine-Organocation (APC) TCDB:2.A.3.8.15
   L-Isoleucine [cytoplasm] + L-Lysine [extracellular] → L-Isoleucine [extracellular] + L-Lysine [cytoplasm]
   Genes: Slc7a9

475. Y+LAT2 Utilized transport
   Sodium [extracellular] + L-Isoleucine [extracellular] + L-Phenylalanine [cytoplasm] → Sodium [cytoplasm] + L-Isoleucine [cytoplasm] + L-Phenylalanine [extracellular]
   Genes: Slc7a6

476. Y+LAT2 Utilized transport
   Sodium [extracellular] + L-Isoleucine [cytoplasm] + L-Tryptophan [extracellular] → Sodium [cytoplasm] + L-Isoleucine [extracellular] + L-Tryptophan [cytoplasm]
   Genes: Slc7a6

477. Y+LAT2 Utilized transport
   Sodium [extracellular] + L-Isoleucine [extracellular] + L-Valine [cytoplasm] → Sodium [cytoplasm] + L-Isoleucine [cytoplasm] + L-Valine [extracellular]
   Genes: Slc7a6

478. Y+LAT2 Utilized transport
   Sodium [extracellular] + L-Isoleucine [cytoplasm] + L-Threonine [extracellular] → Sodium [cytoplasm] + L-Isoleucine [extracellular] + L-Threonine [cytoplasm]
   Genes: Slc7a6

479. Y+LAT2 Utilized transport
   Sodium [extracellular] + L-Isoleucine [extracellular] + L-Tyrosine [cytoplasm] → Sodium [cytoplasm] + L-Isoleucine [cytoplasm] + L-Tyrosine [extracellular]
   Genes: Slc7a6

480. Amino Acid-Polyamine-Organocation (APC) TCDB:2.A.3.8.15
   Ornithine [extracellular] + L-Isoleucine [cytoplasm] → Ornithine [cytoplasm] + L-Isoleucine [extracellular]
   Genes: Slc7a9

481. Iso-Leucine Transport by B0At3
   Sodium [extracellular] + L-Isoleucine [extracellular] + Chloride [extracellular] → Sodium [cytoplasm] + L-Isoleucine [cytoplasm] + Chloride [cytoplasm]
   Genes: Slc6a18 and Cltrn

482. Y+LAT2 Utilized transport
   Sodium [extracellular] + L-Isoleucine [cytoplasm] + L-Homoserine [extracellular] → Sodium [cytoplasm] + L-Isoleucine [extracellular] + L-Homoserine [cytoplasm]
   Genes: Slc7a6

483. Amino Acid-Polyamine-Organocation (APC) TCDB:2.A.3.8.15
   L-Lysine [extracellular] + L-Homoserine [cytoplasm] → L-Lysine [cytoplasm] + L-Homoserine [extracellular]
   Genes: Slc7a9

484. Y+LAT2 Utilized transport
   Sodium [extracellular] + L-Methionine [cytoplasm] + L-Homoserine [extracellular] → Sodium [cytoplasm] + L-Methionine [extracellular] + L-Homoserine [cytoplasm]
   Genes: Slc7a6

485. Y+LAT2 Utilized transport
   Sodium [extracellular] + L-Phenylalanine [extracellular] + L-Homoserine [cytoplasm] → Sodium [cytoplasm] + L-Phenylalanine [cytoplasm] + L-Homoserine [extracellular]
   Genes: Slc7a6

486. Y+LAT2 Utilized transport
   Sodium [extracellular] + L-Serine [cytoplasm] + L-Homoserine [extracellular] → Sodium [cytoplasm] + L-Serine [extracellular] + L-Homoserine [cytoplasm]
   Genes: Slc7a6

487. Y+LAT2 Utilized transport
   Sodium [extracellular] + L-Serine [extracellular] + L-Homoserine [cytoplasm] → Sodium [cytoplasm] + L-Serine [cytoplasm] + L-Homoserine [extracellular]
   Genes: Slc7a6

488. L-homoserine via sodium symport
   Sodium [extracellular] + L-Homoserine [extracellular] → Sodium [cytoplasm] + L-Homoserine [cytoplasm]
   Genes: Slc7a1 or Slc7a3 or Slc7a2

489. Y+LAT2 Utilized transport
   Sodium [extracellular] + L-Methionine [extracellular] + L-Homoserine [cytoplasm] → Sodium [cytoplasm] + L-Methionine [cytoplasm] + L-Homoserine [extracellular]
   Genes: Slc7a6

490. Y+LAT2 Utilized transport
   Sodium [extracellular] + L-Tryptophan [cytoplasm] + L-Homoserine [extracellular] → Sodium [cytoplasm] + L-Tryptophan [extracellular] + L-Homoserine [cytoplasm]
   Genes: Slc7a6

491. Major Facilitator(MFS) TCDB:2.A.1.44.1
   L-Homoserine [extracellular] ⇌ L-Homoserine [cytoplasm]
   Genes: Slc43a1

492. Amino Acid-Polyamine-Organocation (APC) TCDB:2.A.3.8.1
   L-Proline [extracellular] + L-Homoserine [cytoplasm] ⇌ L-Proline [cytoplasm] + L-Homoserine [extracellular]
   Genes: Slc7a5

493. Y+LAT2 Utilized transport
   Sodium [extracellular] + L-Phenylalanine [cytoplasm] + L-Homoserine [extracellular] → Sodium [cytoplasm] + L-Phenylalanine [extracellular] + L-Homoserine [cytoplasm]
   Genes: Slc7a6

494. Amino Acid-Polyamine-Organocation (APC) TCDB:2.A.3.8.15
   Ornithine [extracellular] + L-Homoserine [cytoplasm] → Ornithine [cytoplasm] + L-Homoserine [extracellular]
   Genes: Slc7a9

495. Amino Acid-Polyamine-Organocation (APC) TCDB:2.A.3.8.1
   L-Methionine [extracellular] + L-Homoserine [cytoplasm] ⇌ L-Methionine [cytoplasm] + L-Homoserine [extracellular]
   Genes: Slc7a5

496. Amino Acid-Polyamine-Organocation (APC) TCDB:2.A.3.8.1
   L-Tyrosine [extracellular] + L-Homoserine [cytoplasm] ⇌ L-Tyrosine [cytoplasm] + L-Homoserine [extracellular]
   Genes: Slc7a5

497. Amino Acid-Polyamine-Organocation (APC) TCDB:2.A.3.8.1
   L-Glutamine [extracellular] + L-Homoserine [cytoplasm] ⇌ L-Glutamine [cytoplasm] + L-Homoserine [extracellular]
   Genes: Slc7a5

498. L-threonine/glycine reversible exchange
   L-Glutamine [cytoplasm] + L-Threonine [extracellular] ⇌ L-Glutamine [extracellular] + L-Threonine [cytoplasm]
   Genes: Slc7a10 and Slc3a2

499. Y+LAT2 Utilized transport
   Sodium [extracellular] + L-Glutamine [extracellular] + L-Leucine [cytoplasm] → Sodium [cytoplasm] + L-Glutamine [cytoplasm] + L-Leucine [extracellular]
   Genes: Slc7a6

500. Amino Acid-Polyamine-Organocation (APC) TCDB:2.A.3.8.1
   L-Glutamine [extracellular] + L-Proline [cytoplasm] ⇌ L-Glutamine [cytoplasm] + L-Proline [extracellular]
   Genes: Slc7a5

501. Amino Acid-Polyamine-Organocation (APC) TCDB:2.A.3.8.15
   Ornithine [extracellular] + L-Glutamine [cytoplasm] → Ornithine [cytoplasm] + L-Glutamine [extracellular]
   Genes: Slc7a9

502. Y+LAT2 Utilized transport
   Sodium [extracellular] + L-Glutamine [extracellular] + L-Valine [cytoplasm] → Sodium [cytoplasm] + L-Glutamine [cytoplasm] + L-Valine [extracellular]
   Genes: Slc7a6

503. Y+LAT2 Utilized transport
   Sodium [extracellular] + L-Glutamine [cytoplasm] + L-Phenylalanine [extracellular] → Sodium [cytoplasm] + L-Glutamine [extracellular] + L-Phenylalanine [cytoplasm]
   Genes: Slc7a6

504. Y+LAT2 Utilized transport
   Sodium [extracellular] + L-Glutamine [extracellular] + L-Tyrosine [cytoplasm] → Sodium [cytoplasm] + L-Glutamine [cytoplasm] + L-Tyrosine [extracellular]
   Genes: Slc7a6

505. Y+LAT2 Utilized transport
   Sodium [extracellular] + L-Isoleucine [extracellular] + L-Glutamine [cytoplasm] → Sodium [cytoplasm] + L-Isoleucine [cytoplasm] + L-Glutamine [extracellular]
   Genes: Slc7a6

506. Y+LAT2 Utilized transport
   Sodium [extracellular] + L-Glutamine [extracellular] + L-Lysine [cytoplasm] → Sodium [cytoplasm] + L-Glutamine [cytoplasm] + L-Lysine [extracellular]
   Genes: Slc7a6

507. Y+LAT2 Utilized transport
   Sodium [extracellular] + L-Glutamine [cytoplasm] + L-Proline [extracellular] → Sodium [cytoplasm] + L-Glutamine [extracellular] + L-Proline [cytoplasm]
   Genes: Slc7a6

508. Y+LAT2 Utilized transport
   Ornithine [cytoplasm] + Sodium [extracellular] + L-Glutamine [extracellular] → Ornithine [extracellular] + Sodium [cytoplasm] + L-Glutamine [cytoplasm]
   Genes: Slc7a6

509. L-Serine/Glutamine reversible exchange
   L-Serine [extracellular] + L-Glutamine [cytoplasm] ⇌ L-Serine [cytoplasm] + L-Glutamine [extracellular]
   Genes: Slc7a10 and Slc3a2

510. L-glutamine reversible transport via sodium symport
   Sodium [extracellular] + L-Glutamine [extracellular] → Sodium [cytoplasm] + L-Glutamine [cytoplasm]
   Genes: Slc38a1 or Slc6a14 or Slc38a2 or Slc38a4 or (Slc6a19 and Cltrn) or (Slc6a19 and Ace2)

511. Y+LAT2 Utilized transport
   Sodium [extracellular] + L-Glutamine [cytoplasm] + L-Valine [extracellular] → Sodium [cytoplasm] + L-Glutamine [extracellular] + L-Valine [cytoplasm]
   Genes: Slc7a6

512. L-serine/L-glutamine Na-dependent exchange (Gln-L in)
   Sodium [extracellular] + L-Serine [cytoplasm] + L-Glutamine [extracellular] → Sodium [cytoplasm] + L-Serine [extracellular] + L-Glutamine [cytoplasm]
   Genes: Slc1a5

513. Amino Acid-Polyamine-Organocation (APC) TCDB:2.A.3.8.1
   L-Glutamine [extracellular] + L-Tryptophan [cytoplasm] ⇌ L-Glutamine [cytoplasm] + L-Tryptophan [extracellular]
   Genes: Slc7a5

514. Y+LAT2 Utilized transport
   Sodium [extracellular] + L-Glutamine [cytoplasm] + L-Tryptophan [extracellular] → Sodium [cytoplasm] + L-Glutamine [extracellular] + L-Tryptophan [cytoplasm]
   Genes: Slc7a6

515. Y+LAT2 Utilized transport
   Sodium [extracellular] + L-Glutamine [extracellular] + L-Methionine [cytoplasm] → Sodium [cytoplasm] + L-Glutamine [cytoplasm] + L-Methionine [extracellular]
   Genes: Slc7a6

516. Amino Acid-Polyamine-Organocation (APC) TCDB:2.A.3.8.1
   L-Isoleucine [cytoplasm] + L-Glutamine [extracellular] ⇌ L-Isoleucine [extracellular] + L-Glutamine [cytoplasm]
   Genes: Slc7a5

517. Y+LAT2 Utilized transport
   Sodium [extracellular] + L-Isoleucine [extracellular] + L-Lysine [cytoplasm] → Sodium [cytoplasm] + L-Isoleucine [cytoplasm] + L-Lysine [extracellular]
   Genes: Slc7a6

518. Y+LAT2 Utilized transport
   Sodium [extracellular] + L-Isoleucine [cytoplasm] + L-Valine [extracellular] → Sodium [cytoplasm] + L-Isoleucine [extracellular] + L-Valine [cytoplasm]
   Genes: Slc7a6

519. Transport of L-Isoleucine into the intestinal cells by ATB0 transporter
   2 Sodium [extracellular] + L-Isoleucine [extracellular] + Chloride [extracellular] → 2 Sodium [cytoplasm] + L-Isoleucine [cytoplasm] + Chloride [cytoplasm]
   Genes: Slc6a14

520. Amino Acid-Polyamine-Organocation (APC) TCDB:2.A.3.8.1
   L-Isoleucine [cytoplasm] + L-Methionine [extracellular] ⇌ L-Isoleucine [extracellular] + L-Methionine [cytoplasm]
   Genes: Slc7a5

521. Amino Acid-Polyamine-Organocation (APC) TCDB:2.A.3.8.1
   L-Isoleucine [cytoplasm] + L-Tryptophan [extracellular] ⇌ L-Isoleucine [extracellular] + L-Tryptophan [cytoplasm]
   Genes: Slc7a5

522. L-isoleucine transport via diffusion (extracellular to cytosol)
   L-Isoleucine [extracellular] ⇌ L-Isoleucine [cytoplasm]
   Genes: Slc43a1 or Slc43a2

523. Y+LAT2 Utilized transport
   Sodium [extracellular] + L-Isoleucine [cytoplasm] + L-Methionine [extracellular] → Sodium [cytoplasm] + L-Isoleucine [extracellular] + L-Methionine [cytoplasm]
   Genes: Slc7a6

524. Amino Acid-Polyamine-Organocation (APC) TCDB:2.A.3.8.1
   L-Isoleucine [cytoplasm] + L-Homoserine [extracellular] ⇌ L-Isoleucine [extracellular] + L-Homoserine [cytoplasm]
   Genes: Slc7a5

525. Amino Acid-Polyamine-Organocation (APC) TCDB:2.A.3.8.15
   L-Histidine [extracellular] + L-Homoserine [cytoplasm] → L-Histidine [cytoplasm] + L-Homoserine [extracellular]
   Genes: Slc7a9

526. Y+LAT2 Utilized transport
   L-Histidine [cytoplasm] + Sodium [extracellular] + L-Valine [extracellular] → Sodium [cytoplasm] + L-Histidine [extracellular] + L-Valine [cytoplasm]
   Genes: Slc7a6

527. Amino Acid-Polyamine-Organocation (APC) TCDB:2.A.3.8.15
   L-Phenylalanine [cytoplasm] + L-Histidine [extracellular] → L-Histidine [cytoplasm] + L-Phenylalanine [extracellular]
   Genes: Slc7a9

528. Y+LAT2 Utilized transport
   L-Histidine [cytoplasm] + Sodium [extracellular] + L-Threonine [extracellular] → Sodium [cytoplasm] + L-Histidine [extracellular] + L-Threonine [cytoplasm]
   Genes: Slc7a6

529. Amino Acid-Polyamine-Organocation (APC) TCDB:2.A.3.8.15
   L-Histidine [extracellular] + L-Valine [cytoplasm] → L-Histidine [cytoplasm] + L-Valine [extracellular]
   Genes: Slc7a9

530. Y+LAT2 Utilized transport
   L-Histidine [cytoplasm] + Sodium [extracellular] + L-Tryptophan [extracellular] → Sodium [cytoplasm] + L-Tryptophan [cytoplasm] + L-Histidine [extracellular]
   Genes: Slc7a6

531. Amino Acid-Polyamine-Organocation (APC) TCDB:2.A.3.8.15
   L-Methionine [cytoplasm] + L-Histidine [extracellular] → L-Histidine [cytoplasm] + L-Methionine [extracellular]
   Genes: Slc7a9

532. Y+LAT2 Utilized transport
   L-Histidine [cytoplasm] + Sodium [extracellular] + L-Homoserine [extracellular] → Sodium [cytoplasm] + L-Histidine [extracellular] + L-Homoserine [cytoplasm]
   Genes: Slc7a6

533. Amino Acid-Polyamine-Organocation (APC) TCDB:2.A.3.8.15
   L-Serine [cytoplasm] + L-Histidine [extracellular] → L-Histidine [cytoplasm] + L-Serine [extracellular]
   Genes: Slc7a9

534. Histidine transport (Na, H coupled)
   H+ [cytoplasm] + 2 Sodium [extracellular] + L-Histidine [extracellular] ⇌ H+ [extracellular] + L-Histidine [cytoplasm] + 2 Sodium [cytoplasm]
   Genes: Slc38a3

535. Y+LAT2 Utilized transport
   L-Histidine [cytoplasm] + Sodium [extracellular] + L-Leucine [extracellular] → Sodium [cytoplasm] + L-Leucine [cytoplasm] + L-Histidine [extracellular]
   Genes: Slc7a6

536. Amino Acid-Polyamine-Organocation (APC) TCDB:2.A.3.8.15
   L-Histidine [extracellular] + L-Threonine [cytoplasm] → L-Histidine [cytoplasm] + L-Threonine [extracellular]
   Genes: Slc7a9

537. Y+LAT2 Utilized transport
   L-Histidine [cytoplasm] + Sodium [extracellular] + L-Tyrosine [extracellular] → Sodium [cytoplasm] + L-Tyrosine [cytoplasm] + L-Histidine [extracellular]
   Genes: Slc7a6

538. Amino Acid-Polyamine-Organocation (APC) TCDB:2.A.3.8.15
   L-Tyrosine [cytoplasm] + L-Histidine [extracellular] → L-Histidine [cytoplasm] + L-Tyrosine [extracellular]
   Genes: Slc7a9

539. Y+LAT2 Utilized transport
   L-Histidine [cytoplasm] + Sodium [extracellular] + L-Phenylalanine [extracellular] → Sodium [cytoplasm] + L-Phenylalanine [cytoplasm] + L-Histidine [extracellular]
   Genes: Slc7a6

540. Amino Acid-Polyamine-Organocation (APC) TCDB:2.A.3.8.15
   L-Tryptophan [cytoplasm] + L-Histidine [extracellular] → L-Histidine [cytoplasm] + L-Tryptophan [extracellular]
   Genes: Slc7a9

541. Y+LAT2 Utilized transport
   L-Histidine [cytoplasm] + Sodium [extracellular] + L-Serine [extracellular] → Sodium [cytoplasm] + L-Serine [cytoplasm] + L-Histidine [extracellular]
   Genes: Slc7a6

542. Amino Acid-Polyamine-Organocation (APC) TCDB:2.A.3.8.15
   L-Isoleucine [cytoplasm] + L-Histidine [extracellular] → L-Histidine [cytoplasm] + L-Isoleucine [extracellular]
   Genes: Slc7a9

543. Y+LAT2 Utilized transport
   L-Histidine [cytoplasm] + Sodium [extracellular] + L-Proline [extracellular] → Sodium [cytoplasm] + L-Proline [cytoplasm] + L-Histidine [extracellular]
   Genes: Slc7a6

544. Amino Acid-Polyamine-Organocation (APC) TCDB:2.A.3.8.15
   L-Proline [cytoplasm] + L-Histidine [extracellular] → L-Histidine [cytoplasm] + L-Proline [extracellular]
   Genes: Slc7a9